Isoquinoline alkaloid biosynthesis in Toxoplasma gondii ME49
Subsystem of Model Exported from COBRA Toolbox (BioSystemsUM/merlinv4_paper), a genome-scale metabolic model of Toxoplasma gondii ME49. It holds 27 reactions and 20 genes.

reaction | equation | compartment | EC | gene rule | PMID
L-Tyrosine:oxygen oxidoreductase (deaminating) | H2O + Oxygen + L-Tyrosine ⇌ Ammonia + Hydrogen peroxide + 3-(4-Hydroxyphenyl)pyruvate | unknownCompartment1 | - | LSD1 [TGME49_242415] or TGME49_275420 | -
L-tyrosine:2-oxoglutarate aminotransferase | 2-Oxoglutarate + L-Tyrosine ⇌ L-Glutamate + 3-(4-Hydroxyphenyl)pyruvate | unknownCompartment1 | - | TGME49_248600 or TGME49_264030 or TGME49_234440 or TGME49_310680 | -
L-tyrosine carboxy-lyase (tyramine-forming) | L-Tyrosine ⇌ CO2 + Tyramine | unknownCompartment1 | - | TGME49_211090 or TGME49_244412 | -
morphine:NAD(P)+ 6-oxidoreductase | NADP+ + Morphine ⇌ NADPH + H+ + Morphinone | unknownCompartment1 | - | TGME49_273920 or TGME49_281620 | -
S-Adenosyl-L-methionine:columbamine O-methyltransferase | S-Adenosyl-L-methionine + Columbamine ⇌ S-Adenosyl-L-homocysteine + Palmatine | unknownCompartment1 | - | TGME49_201720 | -
S-Adenosyl-L-methionine:(S)-scoclaurine 9-O-methyltransferase | S-Adenosyl-L-methionine + (S)-Scoulerine ⇌ S-Adenosyl-L-homocysteine + Isocorypalmine | unknownCompartment1 | - | TGME49_202360 | -
S-adenosyl-L-methionine:(S)-corytuberine N-methyltransferase | S-Adenosyl-L-methionine + (S)-Corytuberine ⇌ S-Adenosyl-L-homocysteine + Magnoflorine | unknownCompartment1 | - | TGME49_294180 | -
(S)-tetrahydrocolumbamine,[reduced NADPH---hemoprotein reductase]:oxygen oxidoreductase (methylenedioxy-bridge-forming) | Oxygen + [Reduced NADPH---hemoprotein reductase] + Isocorypalmine ⇌ 2 H2O + [Oxidized NADPH---hemoprotein reductase] + (S)-Canadine | unknownCompartment1 | - | TGME49_315770 | -
(S)-reticuline,[reduced NADPH---hemoprotein reductase]:oxygen 1,2-oxidoreductase | Oxygen + (S)-Reticuline + [Reduced NADPH---hemoprotein reductase] ⇌ 2 H2O + [Oxidized NADPH---hemoprotein reductase] + 1,2-Dehydroreticuline | unknownCompartment1 | - | TGME49_273920 or TGME49_281620 or TGME49_315770 | -
(S)-N-methylcanadine,[reduced NADPH---hemoprotein reductase]:oxygen oxidoreductase (14-hydroxylating) | Oxygen + (S)-N-Methylcanadine + [Reduced NADPH---hemoprotein reductase] ⇌ H2O + Allocryptopine + [Oxidized NADPH---hemoprotein reductase] | unknownCompartment1 | - | TGME49_315770 | -
(S)-cheilanthifoline,[reduced NADPH---hemoprotein reductase]:oxygen oxidoreductase (methylenedioxy-bridge-forming) | Oxygen + [Reduced NADPH---hemoprotein reductase] + (S)-Cheilanthifoline ⇌ 2 H2O + [Oxidized NADPH---hemoprotein reductase] + Stylopine | unknownCompartment1 | - | TGME49_315770 | -
(R)-reticuline,[reduced NADPH---hemoprotein reductase]:oxygen oxidoreductase (C-C phenol-coupling) | Oxygen + [Reduced NADPH---hemoprotein reductase] + (R)-Reticuline ⇌ 2 H2O + [Oxidized NADPH---hemoprotein reductase] + Salutaridine | unknownCompartment1 | - | TGME49_315770 | -
protopine,[reduced NADPH---hemoprotein reductase]:oxygen oxidoreductase (6-hydroxylating) | Oxygen + [Reduced NADPH---hemoprotein reductase] + Protopine ⇌ H2O + [Oxidized NADPH---hemoprotein reductase] + 6-Hydroxyprotopine | unknownCompartment1 | - | TGME49_315770 | -
(S)-cis-N-Methylstylopine,[reduced NADPH---hemoprotein reductase]:oxygen oxidoreductase (14-hydroxylating) | H2O + [Oxidized NADPH---hemoprotein reductase] + Protopine ⇌ Oxygen + [Reduced NADPH---hemoprotein reductase] + (S)-cis-N-Methylstylopine | unknownCompartment1 | - | TGME49_315770 | -
(S)-N-methylcanadine,[reduced NADPH---hemoprotein reductase]:oxygen oxidoreductase (1-hydroxylating) | Oxygen + (S)-N-Methylcanadine + [Reduced NADPH---hemoprotein reductase] ⇌ H2O + [Oxidized NADPH---hemoprotein reductase] + (S)-1-Hydroxy-N-methylcanadine | unknownCompartment1 | - | TGME49_315770 | -
(S)-1-hydroxy-N-methylcanadine,[reduced NADPH---hemoprotein reductase]:oxygen oxidoreductase (13-hydroxylating) | Oxygen + [Reduced NADPH---hemoprotein reductase] + (S)-1-Hydroxy-N-methylcanadine ⇌ H2O + [Oxidized NADPH---hemoprotein reductase] + (13S,14R)-1,13-Dihydroxy-N-methylcanadine | unknownCompartment1 | - | TGME49_315770 | -
(13S,14R)-13-O-acetyl-1-hydroxy-N-methylcanadine 8-hydroxylase,[reduced NADPH---hemoprotein reductase]:oxygen oxidoreductase (8-hydroxylating) | Oxygen + [Reduced NADPH---hemoprotein reductase] + (13S,14R)-1-Hydroxy-13-O-acetyl-N-methylcanadine ⇌ H2O + [Oxidized NADPH---hemoprotein reductase] + (13S,14R)-1,8-Dihydroxy-13-O-acetyl-N-methylcanadine | unknownCompartment1 | - | TGME49_315770 | -
salutaridinol:NADP+ 7-oxidoreductase | NADP+ + Salutaridinol ⇌ NADPH + H+ + Salutaridine | unknownCompartment1 | - | TGME49_290890 | -
(R)-reticuline:NADP+ oxidoreductase | NADP+ + (R)-Reticuline ⇌ NADPH + 1,2-Dehydroreticuline | unknownCompartment1 | - | TGME49_273920 or TGME49_281620 or TGME49_315770 | -
codeine:NADP+ oxidoreductase | NADP+ + Codeine ⇌ NADPH + H+ + Codeinone | unknownCompartment1 | - | TGME49_273920 or TGME49_281620 | -
L-tyrosine,tetrahydrobiopterin:oxygen oxidoreductase(3-hydroxylating) | Oxygen + L-Tyrosine + Tetrahydrobiopterin ⇌ 3,4-Dihydroxy-L-phenylalanine + 4a-Hydroxytetrahydrobiopterin | unknownCompartment1 | - | AAH2 [TGME49_212740] or TGME49_212710 or AAH1 [TGME49_287510] | -
3,4-Dihydroxy-L-phenylalanine carboxy-lyase | 3,4-Dihydroxy-L-phenylalanine ⇌ CO2 + Dopamine | unknownCompartment1 | - | TGME49_211090 or TGME49_244412 | -
4-(2-Aminoethyl)-1,2-benzenediol:oxygen oxidoreductase(deaminating)(flavin-containing) | H2O + Oxygen + Dopamine ⇌ Ammonia + Hydrogen peroxide + 3,4-Dihydroxyphenylacetaldehyde | unknownCompartment1 | - | LSD1 [TGME49_242415] or TGME49_275420 or TGME49_286782 | -
narcotine hemiacetal:NAD+ 1-oxidoreductase | NAD+ + Narcotine hemiacetal ⇌ NADH + H+ + alpha-Narcotine | unknownCompartment1 | - | TGME49_238200 | -
3-O-acetylpapaveroxine acetatehydrolase | H2O + 3-O-Acetylpapaveroxine ⇌ Acetate + Papaveroxine | unknownCompartment1 | - | TGME49_238200 | -
4'-O-desmethyl-3-O-acetylpapaveroxine acetatehydrolase | H2O + 4'-O-Desmethyl-3-O-acetylpapaveroxine ⇌ Acetate + 4'-O-Desmethylpapaveroxine | unknownCompartment1 | - | TGME49_238200 | -
narcotoline hemiacetal:NAD+ 1-oxidoreductase | NAD+ + Narcotoline hemiacetal ⇌ NADH + H+ + Narcotoline | unknownCompartment1 | - | TGME49_238200 | -

Genes: LSD1, TGME49_275420, TGME49_248600, TGME49_264030, TGME49_234440, TGME49_310680, TGME49_211090, TGME49_244412, TGME49_273920, TGME49_281620, TGME49_201720, TGME49_315770, TGME49_202360, TGME49_286782, TGME49_290890, AAH2, TGME49_212710, AAH1, TGME49_294180, TGME49_238200